Drug metabolism - cytochrome P450 in Fusobacterium animalis
Subsystem of 76859.52 (emmamglass/PATHGENN), a genome-scale metabolic model of Fusobacterium animalis. It holds 3 reactions and 1 gene.
The model file names no subsystems; reactions are grouped by the subsystem or pathway that their identifiers have in BiGG, VMH, KEGG or MetaCyc, so a group may be only a fragment of its pathway.
Gene identifiers with a prefix, such as thl:TEH_10190, appear to be sequence matches in KEGG and can belong to other species.

- 2-Phenyl-1,3-propanediol monocarbamate + NAD <=> 3-Carbamoyl-2-phenylpropionaldehyde + NADH + H+ in the cytosol. 2-phenyl-1,3-propanediol monocarbamate:NAD+ oxidoreductase (EC 1.1.1.1), encoded by thl:TEH_10190.
- 4-Hydroxy-5-phenyltetrahydro-1,3-oxazin-2-one + NAD => 5-Phenyl-1,3-oxazinane-2,4-dione + NADH + H+ in the cytosol. 4-hydroxy-5-phenyltetrahydro-1,3-oxazin-2-one:NAD+ oxidoreductase (EC 1.1.1.1), encoded by thl:TEH_10190.
- Aldophosphamide + NADH + H+ <=> Alcophosphamide + NAD in the cytosol. alcophosphamide:NAD+ oxidoreductase (EC 1.1.1.1), encoded by thl:TEH_10190.